N10-formyl-tetrahydrofolate biosynthesis in Roseburia intestinalis
Subsystem of Generated by homology with MetaCyc database (JunGeng/Microbiota-D3), a genome-scale metabolic model of Roseburia intestinalis. It holds 5 reactions and 6 genes.

- 5-METHYL-THF-GLU-N + L-homocysteine => L-methionine + H4PteGlun in the system. cob(I)alamin-dependent methionine synthase (EC 2.1.1.13), encoded by WP_006855754.1. Rhea 11173; KEGG R00946.
- L-serine + H4PteGlun <=> glycine + (-)CH2H4folate + H2O in the system. serine hydroxymethyltransferase;5,10-methylenetetrahydrofolate:glycine hydroxymethyltransferase (EC 2.1.2.1), encoded by WP_006856449.1. Rhea 15484; KEGG R00945.
- (-)CH2H4folate + NADH + H+ => 5-METHYL-THF-GLU-N + NAD+ in the system. 5,10-methylenetetrahydrofolate reductase;methylene tetrahydrofolate reductase (EC 1.5.1.20), encoded by WP_006858489.1 or WP_006859631.1. KEGG R07168.
- (-)CH2H4folate + NADP+ <=> 5-10-METHENYL-THF-GLU-N + NADPH in the system. NADP-dependent methylene tetrahydrofolate dehydrogenase;NADP+-dependent methylenetetrahydrofolate dehydrogenase;NADP-dependent methylenetetrahydrofolate dehydrogenase;5,10-methylenetetrahydrofolate:NADP+ oxidoreductase (EC 1.5.1.5), encoded by WP_044998497.1. Rhea 22815; KEGG R01220.
- 5-10-METHENYL-THF-GLU-N + H2O <=> FORMYL-THF-GLU-N + H+ in the system. methenyl tetrahydrofolate cyclohydrolase;methenyltetrahydrofolate cyclohydrolase;5,10-methenyltetrahydrofolate 5-hydrolase (decyclizing);5,10-methenyl-tetrahydropteroyl-[gamma-Glu] 5-hydrolase (decyclizing) (EC 3.5.4.9), encoded by WP_006855594.1 or WP_044998497.1. Rhea 23703; KEGG R01655.

Genes: WP_006855754.1, WP_006856449.1, WP_006858489.1, WP_006859631.1, WP_044998497.1, WP_006855594.1